Folate biosynthesis - Campylobacter jejuni subsp. jejuni 00-2538
KEGG pathway cjeu00790
Organism: Campylobacter jejuni subsp. jejuni 00-2538 (Prokaryotes > Bacteria > Campylobacterota > Campylobacter)
Projected from a reference pathway through KEGG orthologs, so not all of it need apply to this organism.
Class: Metabolism > Metabolism of cofactors and vitamins

PreQ1 biosynthesis, GTP => 7-Aminomethyl-7-deazaguanine (module M00988, complete in this genome)
1) GTP => Formamidopyrimidine nucleoside triphosphate. GTP + H2O <=> Formamidopyrimidine nucleoside triphosphate (R00428, EC 3.5.4.16). Catalysed by GTP cyclohydrolase IA: N565_00181; GTP cyclohydrolase I: N565_00734.
2) Formamidopyrimidine nucleoside triphosphate => 2,5-Diaminopyrimidine nucleoside triphosphate. Formamidopyrimidine nucleoside triphosphate + H2O <=> 2,5-Diaminopyrimidine nucleoside triphosphate + Formate (R05046, EC 3.5.4.16). Catalysed by GTP cyclohydrolase IA: N565_00181; GTP cyclohydrolase I: N565_00734.
3) 2,5-Diaminopyrimidine nucleoside triphosphate <=> 2,5-Diamino-6-(5'-triphosphoryl-3',4'-trihydroxy-2'-oxopentyl)-amino-4-oxopyrimidine (R05048, EC 3.5.4.16). Catalysed by GTP cyclohydrolase IA: N565_00181; GTP cyclohydrolase I: N565_00734.
4) 2,5-Diamino-6-(5'-triphosphoryl-3',4'-trihydroxy-2'-oxopentyl)-amino-4-oxopyrimidine => 7,8-Dihydroneopterin 3'-triphosphate. 7,8-Dihydroneopterin 3'-triphosphate + H2O <=> 2,5-Diamino-6-(5'-triphosphoryl-3',4'-trihydroxy-2'-oxopentyl)-amino-4-oxopyrimidine (R04639, EC 3.5.4.16). Catalysed by GTP cyclohydrolase IA: N565_00181; GTP cyclohydrolase I: N565_00734.
5) 7,8-Dihydroneopterin 3'-triphosphate => 6-Carboxy-5,6,7,8-tetrahydropterin. 7,8-Dihydroneopterin 3'-triphosphate + H2O <=> 6-Carboxy-5,6,7,8-tetrahydropterin + Acetaldehyde + Triphosphate (R09959, EC 4.1.2.50). Catalysed by 6-pyruvoyltetrahydropterin/6-carboxytetrahydropterin synthase: N565_00148.
6) 6-Carboxy-5,6,7,8-tetrahydropterin => 7-Carboxy-7-carbaguanine. 6-Carboxy-5,6,7,8-tetrahydropterin <=> 7-Carboxy-7-carbaguanine + Ammonia (R10002, EC 4.3.99.3). Catalysed by 7-carboxy-7-deazaguanine synthase: N565_00149.
7) 7-Carboxy-7-carbaguanine => 7-Cyano-7-carbaguanine. 2 ATP + Ammonia + 7-Carboxy-7-carbaguanine <=> 2 AMP + 2 Diphosphate + 7-Cyano-7-carbaguanine (R09978, EC 6.3.4.20). Catalysed by 7-cyano-7-deazaguanine synthase: N565_00016.
8) 7-Cyano-7-carbaguanine => 7-Aminomethyl-7-carbaguanine. 7-Aminomethyl-7-carbaguanine + 2 NADP+ <=> 7-Cyano-7-carbaguanine + 2 NADPH + 2 H+ (R07605, EC 1.7.1.13). Catalysed by 7-cyano-7-deazaguanine reductase: N565_01754.

Molybdenum cofactor biosynthesis, GTP => molybdenum cofactor (module M00880, complete in this genome)
1) GTP => (8S)-3',8-Cyclo-7,8-dihydroguanosine 5'-triphosphate. GTP + S-Adenosyl-L-methionine + Reduced acceptor <=> (8S)-3',8-Cyclo-7,8-dihydroguanosine 5'-triphosphate + 5'-Deoxyadenosine + L-Methionine + Acceptor (R09394, EC 4.1.99.22). Catalysed by GTP 3',8-cyclase: N565_00150.
2) (8S)-3',8-Cyclo-7,8-dihydroguanosine 5'-triphosphate => Precursor Z. (8S)-3',8-Cyclo-7,8-dihydroguanosine 5'-triphosphate + H2O <=> Precursor Z + Diphosphate (R11372, EC 4.6.1.17). Catalysed by cyclic pyranopterin monophosphate synthase: N565_00233.
3) Precursor Z => Molybdopterin. Precursor Z + 2 Thiocarboxy-[sulfur-carrier protein] <=> Molybdopterin + 2 Sulfur-carrier protein (R09395, EC 2.8.1.12). Catalysed by molybdopterin synthase catalytic subunit: N565_01548.
4) Molybdopterin => Adenylated molybdopterin. ATP + Molybdopterin <=> Diphosphate + Adenylated molybdopterin (R09726, EC 2.7.7.75). Catalysed by molybdopterin adenylyltransferase: N565_00754.
5) Adenylated molybdopterin => Molybdoenzyme molybdenum cofactor. Adenylated molybdopterin + Molybdate <=> Molybdoenzyme molybdenum cofactor + AMP + H2O (R09735, EC 2.10.1.1). Catalysed by molybdopterin molybdotransferase: N565_00876, N565_01549.

Tetrahydrofolate biosynthesis, GTP => THF (module M00126, partly present)
1) GTP => Formamidopyrimidine nucleoside triphosphate. Reaction R00428 (N565_00181, N565_00734), as in step 1 of module M00988.
2) Formamidopyrimidine nucleoside triphosphate => 2,5-Diaminopyrimidine nucleoside triphosphate. Reaction R05046 (N565_00181, N565_00734), as in step 2 of module M00988.
3) 2,5-Diaminopyrimidine nucleoside triphosphate => 2,5-Diamino-6-(5'-triphosphoryl-3',4'-trihydroxy-2'-oxopentyl)-amino-4-oxopyrimidine. Reaction R05048 (N565_00181, N565_00734), as in step 3 of module M00988.
4) 2,5-Diamino-6-(5'-triphosphoryl-3',4'-trihydroxy-2'-oxopentyl)-amino-4-oxopyrimidine => 7,8-Dihydroneopterin 3'-triphosphate. Reaction R04639 (N565_00181, N565_00734), as in step 4 of module M00988.
5) 7,8-Dihydroneopterin 3'-triphosphate => Dihydroneopterin phosphate. Reaction R04638. No gene is listed for this step.
6) Dihydroneopterin phosphate => 7,8-Dihydroneopterin. Reaction R04621. No gene is listed for this step.
7) 7,8-Dihydroneopterin => 6-(Hydroxymethyl)-7,8-dihydropterin. 7,8-Dihydroneopterin <=> Glycolaldehyde + 6-(Hydroxymethyl)-7,8-dihydropterin (R03504, EC 4.1.2.25). Catalysed by 7,8-dihydroneopterin aldolase/epimerase/oxygenase: N565_00390.
8) 6-(Hydroxymethyl)-7,8-dihydropterin => 6-Hydroxymethyl-7,8-dihydropterin diphosphate. ATP + 6-(Hydroxymethyl)-7,8-dihydropterin <=> AMP + 6-Hydroxymethyl-7,8-dihydropterin diphosphate (R03503, EC 2.7.6.3). Catalysed by 2-amino-4-hydroxy-6-hydroxymethyldihydropteridine diphosphokinase: N565_00061.
9) From the product of step 7: 6-(Hydroxymethyl)-7,8-dihydropterin => Dihydropteroate. 6-(Hydroxymethyl)-7,8-dihydropterin + 4-Aminobenzoate <=> Dihydropteroate + H2O (R03066, EC 2.5.1.15). Catalysed by dihydropteroate synthase: N565_00619.
10) From the product of step 8: 6-Hydroxymethyl-7,8-dihydropterin diphosphate => Dihydropteroate. 6-Hydroxymethyl-7,8-dihydropterin diphosphate + 4-Aminobenzoate <=> Diphosphate + Dihydropteroate (R03067, EC 2.5.1.15). Catalysed by dihydropteroate synthase: N565_00619.
11) Dihydropteroate => Dihydrofolate. ATP + Dihydropteroate + L-Glutamate <=> ADP + Orthophosphate + Dihydrofolate (R02237, EC 6.3.2.12, 6.3.2.17). Catalysed by dihydrofolate synthase / folylpolyglutamate synthase: N565_01099.
12) Dihydrofolate <=> Tetrahydrofolate. Reaction R00936 or R00939. No gene is listed for this step.

Further reactions
- GTP => 2,5-Diamino-6-(5-phospho-D-ribosylamino)pyrimidin-4(3H)-one. GTP + 4 H2O <=> Formate + 2,5-Diamino-6-(5-phospho-D-ribosylamino)pyrimidin-4(3H)-one + 2 Orthophosphate (R00425, EC 3.5.4.25). Catalysed by GTP cyclohydrolase II: N565_01008; 3,4-dihydroxy 2-butanone 4-phosphate synthase / GTP cyclohydrolase II: N565_00606.
- 7,8-Dihydroneopterin 3'-triphosphate => 6-Pyruvoyltetrahydropterin. 7,8-Dihydroneopterin 3'-triphosphate <=> 6-Pyruvoyltetrahydropterin + Triphosphate (R04286, EC 4.2.3.12). Catalysed by 6-pyruvoyltetrahydropterin/6-carboxytetrahydropterin synthase: N565_00148.
- 7,8-Dihydroneopterin => 7,8-Dihydroxanthopterin. 7,8-Dihydroneopterin + Oxygen <=> 7,8-Dihydroxanthopterin + Formate + Glycolaldehyde (R11037, EC 1.13.11.81). Catalysed by 7,8-dihydroneopterin aldolase/epimerase/oxygenase: N565_00390.
- 7,8-Dihydroneopterin <=> 7,8-Dihydromonapterin (R11073, EC 5.1.99.8). Catalysed by 7,8-dihydroneopterin aldolase/epimerase/oxygenase: N565_00390.
- Tetrahydrofolate <=> THF-L-glutamate. ATP + Tetrahydrofolate + L-Glutamate <=> ADP + Orthophosphate + THF-L-glutamate (R00942, EC 6.3.2.17). Catalysed by dihydrofolate synthase / folylpolyglutamate synthase: N565_01099.
- Molybdoenzyme molybdenum cofactor => Guanylyl molybdenum cofactor. Molybdoenzyme molybdenum cofactor + GTP <=> Guanylyl molybdenum cofactor + Diphosphate (R11581, EC 2.7.7.77). Catalysed by molybdenum cofactor guanylyltransferase: N565_01386.
- Chorismate => 4-Amino-4-deoxychorismate. Chorismate + L-Glutamine <=> 4-Amino-4-deoxychorismate + L-Glutamate (R01716, EC 2.6.1.85). Catalysed by para-aminobenzoate synthetase component II: N565_00879; para-aminobenzoate synthetase / 4-amino-4-deoxychorismate lyase: N565_00880.
- 4-Amino-4-deoxychorismate => 4-Aminobenzoate. 4-Amino-4-deoxychorismate <=> 4-Aminobenzoate + Pyruvate (R05553, EC 4.1.3.38). Catalysed by para-aminobenzoate synthetase / 4-amino-4-deoxychorismate lyase: N565_00880.
- THF-polyglutamate <=> THF-polyglutamate. ATP + THF-polyglutamate(n) + L-Glutamate <=> ADP + Orthophosphate + THF-polyglutamate(n+1) (R04241, EC 6.3.2.17). Catalysed by dihydrofolate synthase / folylpolyglutamate synthase: N565_01099.

Compounds on the reference map, across all species
GTP; Tetrahydrofolate; 5-Phospho-alpha-D-ribose 1-diphosphate; 4-Hydroxybenzoate; Chorismate; Glycolaldehyde; Dihydrobiopterin; Tetrahydrobiopterin; Dihydrofolate; Folate; 4-Aminobenzoate; Sepiapterin; Dihydropteroate; 5,6,7,8-Tetrahydromethanopterin; 6-(Hydroxymethyl)-7,8-dihydropterin; 2,5-Diamino-6-(5-phospho-D-ribosylamino)pyrimidin-4(3H)-one; Pyrimidodiazepine; 7,8-Dihydrobiopterin; THF-polyglutamate; 6-Pyruvoyltetrahydropterin; 6-Lactoyl-5,6,7,8-tetrahydropterin; 6-Hydroxymethyl-7,8-dihydropterin diphosphate; 7,8-Dihydroneopterin; 7,8-Dihydroneopterin 3'-triphosphate; Formamidopyrimidine nucleoside triphosphate; 2,5-Diaminopyrimidine nucleoside triphosphate; Molybdopterin; Dihydroneopterin phosphate; Neopterin; 7,8-Dihydromethanopterin; 2,5-Diamino-6-(5'-triphosphoryl-3',4'-trihydroxy-2'-oxopentyl)-amino-4-oxopyrimidine; Biopterin; THF-L-glutamate; 4-Amino-4-deoxychorismate; 4a-Hydroxytetrahydrobiopterin; 7-Cyano-7-carbaguanine; 7-Aminomethyl-7-carbaguanine; Molybdoenzyme molybdenum cofactor; Precursor Z; Tetrahydrosarcinapterin; Adenylated molybdopterin; Guanylyl molybdenum cofactor; 6-Carboxy-5,6,7,8-tetrahydropterin; 7-Carboxy-7-carbaguanine; L-threo-Tetrahydrobiopterin; 4-(beta-D-Ribofuranosyl)aniline 5'-phosphate; N-[(7,8-Dihydropterin-6-yl)methyl]-4-(beta-D-ribofuranosyl)aniline 5'-phosphate; 7,8-Dihydroneopterin 2'-phosphate; 7,8-Dihydroneopterin 2',3'-cyclic phosphate; 5,6,7,8-Tetrahydromonapterin; 7,8-Dihydromonapterin; 7,8-Dihydroxanthopterin; 7,8-Dihydromonapterin 3'-triphosphate; 4-(beta-D-Ribofuranosyl)phenol 5'-phosphate; (8S)-3',8-Cyclo-7,8-dihydroguanosine 5'-triphosphate; Cytidylyl molybdenum cofactor; Thio-molybdenum cofactor; 6-(1'-Hydroxy-2'-oxopropyl)-tetrahydropterin

Modules complete in this genome
- Molybdenum cofactor biosynthesis, GTP => molybdenum cofactor (M00880)
- PreQ1 biosynthesis, GTP => 7-Aminomethyl-7-deazaguanine (M00988)

Related pathways
- Purine metabolism; Phenylalanine, tyrosine and tryptophan biosynthesis; One carbon pool by folate; Methane metabolism
